Pathway: Phenylalanine, tyrosine and tryptophan biosynthesis - Pseudomonas brassicacearum DF41
KEGG pathway pbc00400
Organism: Pseudomonas brassicacearum DF41 (Prokaryotes > Bacteria > other Gammaproteobacteria > Pseudomonas)
Derived from the reference map by orthology, which does not show that the pathway is active here.
Class: Metabolism > Amino acid metabolism

Shikimate pathway, phosphoenolpyruvate + erythrose-4P => chorismate (module M00022, complete in this genome)
1) Phosphoenolpyruvate + D-Erythrose 4-phosphate => 2-Dehydro-3-deoxy-D-arabino-heptonate 7-phosphate. Phosphoenolpyruvate + D-Erythrose 4-phosphate + H2O <=> 2-Dehydro-3-deoxy-D-arabino-heptonate 7-phosphate + Orthophosphate (R01826, EC 2.5.1.54). Catalysed by 3-deoxy-7-phosphoheptulonate synthase: CD58_08940, CD58_09020, CD58_19435.
2) 2-Dehydro-3-deoxy-D-arabino-heptonate 7-phosphate => 3-Dehydroquinate. 2-Dehydro-3-deoxy-D-arabino-heptonate 7-phosphate <=> 3-Dehydroquinate + Orthophosphate (R03083, EC 4.2.3.4). Catalysed by 3-dehydroquinate synthase: CD58_02125.
3) 3-Dehydroquinate <=> 3-Dehydroshikimate. 3-Dehydroquinate <=> 3-Dehydroshikimate + H2O (R03084, EC 4.2.1.10). Catalysed by 3-dehydroquinate dehydratase II: CD58_03290, CD58_25695.
4) 3-Dehydroshikimate <=> Shikimate. Shikimate + NADP+ <=> 3-Dehydroshikimate + NADPH + H+ (R02413, EC 1.1.1.25). Catalysed by shikimate dehydrogenase: aroE (CD58_00350), CD58_20475.
5) Shikimate => Shikimate 3-phosphate. ATP + Shikimate <=> ADP + Shikimate 3-phosphate (R02412, EC 2.7.1.71). Catalysed by shikimate kinase: aroK (CD58_02120).
6) Shikimate 3-phosphate <=> 5-O-(1-Carboxyvinyl)-3-phosphoshikimate. Phosphoenolpyruvate + Shikimate 3-phosphate <=> Orthophosphate + 5-O-(1-Carboxyvinyl)-3-phosphoshikimate (R03460, EC 2.5.1.19). Catalysed by cyclohexadieny/prephenate dehydrogenase / 3-phosphoshikimate 1-carboxyvinyltransferase: CD58_08660.
7) 5-O-(1-Carboxyvinyl)-3-phosphoshikimate => Chorismate. 5-O-(1-Carboxyvinyl)-3-phosphoshikimate <=> Chorismate + Orthophosphate (R01714, EC 4.2.3.5). Catalysed by chorismate synthase: CD58_22010.

Tryptophan biosynthesis, chorismate => tryptophan (module M00023, complete in this genome)
1) Chorismate => Anthranilate. Chorismate + Ammonia <=> Anthranilate + Pyruvate + H2O (R00985, EC 4.1.3.27). Catalysed by anthranilate synthase component I: CD58_17125, CD58_26895; anthranilate synthase component II: CD58_17130, CD58_26890. Alternatively: Chorismate + L-Glutamine <=> Anthranilate + Pyruvate + L-Glutamate (R00986, EC 4.1.3.27). Catalysed by anthranilate synthase component I: CD58_17125, CD58_26895; anthranilate synthase component II: CD58_17130, CD58_26890.
2) Anthranilate <=> N-(5-Phospho-D-ribosyl)anthranilate. N-(5-Phospho-D-ribosyl)anthranilate + Diphosphate <=> Anthranilate + 5-Phospho-alpha-D-ribose 1-diphosphate (R01073, EC 2.4.2.18). Catalysed by anthranilate phosphoribosyltransferase: trpD (CD58_26885).
3) N-(5-Phospho-D-ribosyl)anthranilate <=> 1-(2-Carboxyphenylamino)-1-deoxy-D-ribulose 5-phosphate (R03509, EC 5.3.1.24). Catalysed by phosphoribosylanthranilate isomerase: CD58_10140.
4) 1-(2-Carboxyphenylamino)-1-deoxy-D-ribulose 5-phosphate <=> Indoleglycerol phosphate. 1-(2-Carboxyphenylamino)-1-deoxy-D-ribulose 5-phosphate <=> Indoleglycerol phosphate + CO2 + H2O (R03508, EC 4.1.1.48). Catalysed by indole-3-glycerol phosphate synthase: trpC (CD58_26880).
5) Indoleglycerol phosphate <=> L-Tryptophan. L-Serine + Indoleglycerol phosphate <=> L-Tryptophan + D-Glyceraldehyde 3-phosphate + H2O (R02722, EC 4.2.1.20). Catalysed by tryptophan synthase alpha chain: trpA (CD58_00645); tryptophan synthase beta chain: CD58_00640.

Phenylalanine biosynthesis, chorismate => phenylpyruvate => phenylalanine (module M00024, complete in this genome)
1) Chorismate <=> Prephenate (R01715, EC 5.4.99.5). Catalysed by chorismate mutase: CD58_01750; chorismate mutase / prephenate dehydratase: CD58_08650.
2) Prephenate => Phenylpyruvate. Prephenate <=> Phenylpyruvate + H2O + CO2 (R01373, EC 4.2.1.51, 4.2.1.91). Catalysed by cyclohexadienyl dehydratase: CD58_13905; chorismate mutase / prephenate dehydratase: CD58_08650.
3) Phenylpyruvate <=> L-Phenylalanine. L-Phenylalanine + 2-Oxoglutarate <=> Phenylpyruvate + L-Glutamate (R00694, EC 2.6.1.1, 2.6.1.57, 2.6.1.9). Catalysed by aspartate aminotransferase: CD58_08085; histidinol-phosphate aminotransferase: CD58_04680, CD58_08655, CD58_18930; aromatic-amino-acid transaminase: CD58_10030.

Tyrosine biosynthesis, chorismate => arogenate => tyrosine (module M00040, complete in this genome)
1) Chorismate <=> Prephenate. Reaction R01715 (CD58_01750, CD58_08650), as in step 1 of module M00024.
2) Prephenate => L-Arogenate. Oxaloacetate + L-Arogenate <=> L-Aspartate + Prephenate (R01731, EC 2.6.1.57). Catalysed by aromatic-amino-acid transaminase: CD58_10030.
3) L-Arogenate => L-Tyrosine. L-Arogenate + NAD+ <=> L-Tyrosine + CO2 + NADH + H+ (R00732, EC 1.3.1.43). Catalysed by cyclohexadieny/prephenate dehydrogenase / 3-phosphoshikimate 1-carboxyvinyltransferase: CD58_08660.

Tyrosine biosynthesis, chorismate => HPP => tyrosine (module M00025, partly present)
1) Chorismate <=> Prephenate. Reaction R01715 (CD58_01750, CD58_08650), as in step 1 of module M00024.
2) Prephenate <=> 3-(4-Hydroxyphenyl)pyruvate. Prephenate + NAD+ <=> 3-(4-Hydroxyphenyl)pyruvate + CO2 + NADH + H+ (R01728, EC 1.3.1.12). Catalysed by cyclohexadieny/prephenate dehydrogenase / 3-phosphoshikimate 1-carboxyvinyltransferase: CD58_08660.
3) 3-(4-Hydroxyphenyl)pyruvate <=> L-Tyrosine. L-Tyrosine + 2-Oxoglutarate <=> 3-(4-Hydroxyphenyl)pyruvate + L-Glutamate (R00734, EC 2.6.1.1, 2.6.1.57, 2.6.1.9). Catalysed by aspartate aminotransferase: CD58_08085; histidinol-phosphate aminotransferase: CD58_04680, CD58_08655, CD58_18930; aromatic-amino-acid transaminase: CD58_10030.

Further reactions
* L-Arogenate => L-Phenylalanine. L-Arogenate <=> L-Phenylalanine + H2O + CO2 (R00691, EC 4.2.1.51, 4.2.1.91). Catalysed by cyclohexadienyl dehydratase: CD58_13905; chorismate mutase / prephenate dehydratase: CD58_08650.
* 3-Dehydroshikimate => 3,4-Dihydroxybenzoate. 3-Dehydroshikimate <=> 3,4-Dihydroxybenzoate + H2O (R01627, EC 4.2.1.118). Catalysed by 3-dehydroshikimate dehydratase: CD58_25710.
* Shikimate <=> 3-Dehydroshikimate. Shikimate + NAD+ <=> 3-Dehydroshikimate + NADH + H+ (R06847, EC 1.1.1.24). Catalysed by quinate/shikimate dehydrogenase (NAD+): CD58_25700.
* Indoleglycerol phosphate <=> Indole. Indoleglycerol phosphate <=> Indole + D-Glyceraldehyde 3-phosphate (R02340, EC 4.2.1.20). Catalysed by tryptophan synthase alpha chain: trpA; tryptophan synthase beta chain: CD58_00640.
* Indole => L-Tryptophan. L-Serine + Indole <=> L-Tryptophan + H2O (R00674, EC 4.2.1.20). Catalysed by tryptophan synthase alpha chain: trpA; tryptophan synthase beta chain: CD58_00640.
* L-Phenylalanine => L-Tyrosine. Tetrahydrobiopterin + L-Phenylalanine + Oxygen <=> Dihydrobiopterin + L-Tyrosine + H2O (R01795, EC 1.14.16.1). Catalysed by phenylalanine-4-hydroxylase: phhA (CD58_08095).
* Quinate <=> 3-Dehydroquinate. Quinate + NAD+ <=> 3-Dehydroquinate + NADH + H+ (R01872, EC 1.1.1.24). Catalysed by quinate/shikimate dehydrogenase (NAD+): CD58_25700.

Modules complete in this genome
* Shikimate pathway, phosphoenolpyruvate + erythrose-4P => chorismate (M00022)
* Tryptophan biosynthesis, chorismate => tryptophan (M00023)
* Phenylalanine biosynthesis, chorismate => phenylpyruvate => phenylalanine (M00024)
* Tyrosine biosynthesis, chorismate => arogenate => tyrosine (M00040)
